One subsystem of 87883.148 (emmamglass/ProbioticsAndWomensHealth), a genome-scale metabolic model of Burkholderia multivorans: 3 reactions and 33 genes.
The model file names no subsystems; reactions are grouped by the subsystem or pathway that their identifiers have in BiGG, VMH, KEGG or MetaCyc, so a group may be only a fragment of its pathway.
The model names genes by KEGG entries, such as plh:VT85_12075. These are probably homologs, not this organism's own genes.

- 3-Oxostearoyl-CoA + NADPH + H+ <=> 3-Hydroxystearoyl-CoA + NADP in the cytosol. rxn07573 (EC 1.1.1.-), encoded by plh:VT85_12075 or cyn:Cyan7425_3307 or bmul:NP80_3636 or bmul:NP80_453 or sti:Sthe_2845 or rta:Rta_22710 or bmu:Bmul_0986 or bmul:NP80_4741 or bmul:NP80_2624 or bmul:NP80_4215 or bmul:NP80_2533 or rpb:RPB_3848 or pat:Patl_3071 or lcv:FBA2_05595 or afn:Acfer_1392 or hqi:H9L05_06265 or lbo:LBWT_6180 or roo:G5S37_26990 or pdu:PDUR_26355 or gbi:PG2T_05360 or palb:EJC50_17950 or fgi:OP10G_1470 or bmu:Bmul_1897 or bmj:BMULJ_01060 or pms:KNP414_05301 or ilo:IL1340 or pko:PKOR_18575 or bmul:NP80_4674 or wei:EQG49_05730 or pdu:PDUR_23775 or actw:F7P10_07560 or bmul:NP80_2565.
- (6Z,9Z,12Z,15Z,18Z,21Z)-3-Hydroxytetracosahexa-6,9,12,15,18,21- enoyl-CoA <=> (2E,6Z,9Z,12Z,15Z,18Z,21Z)-Tetracosahepta-2,6,9,12,15,18,21-enoyl- CoA + H2O in the cytosol. rxn07725 (EC 4.2.1.-), encoded by ngv:CDO52_07320.
- (6Z,9Z,12Z,15Z,18Z)-3-Hydroxytetracosapenta-6,9,12,15,18-enoyl-CoA <=> (2E,6Z,9Z,12Z,15Z,18Z)-Tetracosahexa-2,6,9,12,15,18-enoyl-CoA + H2O in the cytosol. rxn07741 (EC 4.2.1.-), encoded by ngv:CDO52_07320.

Subsystem: Biosynthesis of unsaturated fatty acids